Reduced_model_CF_WT_P2_Bio142 (LewisLabUCSD/iCHO3K): genome-scale metabolic model of an organism or community that the file does not name
File Reduced_model_CF_WT_P2_Bio142.mat in the GitHub repository LewisLabUCSD/iCHO3K.

The model has 3705 reactions, 2480 metabolites and 2020 genes. Metabolites by compartment: cytosol 851, mitochondrion 629, endoplasmic reticulum 332, peroxisome 307, extracellular space 166, Golgi apparatus 113, nucleus 50, lysosome 31, mitochondrial intermembrane space 1.

Subsystems (reactions, genes):
- FATTY ACID METABOLISM: 1157, 116
- TRANSPORT, EXTRACELLULAR: 750, 157
- TRANSPORT, MITOCHONDRIAL: 207, 60
- CHOLESTEROL METABOLISM: 177, 32
- NUCLEOTIDE METABOLISM: 149, 154
- UNASSIGNED: 83, 510
- EXTRACELLULAR EXCHANGE: 80, 0
- TRANSPORT, ENDOPLASMIC RETICULAR: 67, 22
- KERATAN SULFATE SYNTHESIS: 59, 23
- N-GLYCAN METABOLISM: 55, 47
- TRANSPORT, PEROXISOMAL: 47, 27
- GLYCEROPHOSPHOLIPID METABOLISM: 44, 89
- BILE ACID SYNTHESIS: 43, 41
- INOSITOL PHOSPHATE METABOLISM: 41, 90
- GLYCOLYSIS/GLUCONEOGENESIS: 36, 75
- FOLATE METABOLISM: 33, 8
- TRYPTOPHAN METABOLISM: 32, 35
- PURINE METABOLISM: 28, 27
- EXCHANGE/DEMAND/SINK: 27, 27
- ARGININE AND PROLINE METABOLISM: 26, 25
- PENTOSE PHOSPHATE PATHWAY: 25, 28
- TRANSPORT, LYSOSOMAL: 25, 1
- TRANSPORT, GOLGI APPARATUS: 22, 22
- PYRIMIDINE METABOLISM: 22, 24
- CITRIC ACID CYCLE: 21, 27
- EICOSANOID METABOLISM: 21, 22
- NAD METABOLISM: 20, 37
- VALINE, LEUCINE, AND ISOLEUCINE METABOLISM: 20, 32
- METHIONINE AND CYSTEINE METABOLISM: 19, 25
- UBIQUINONE AND OTHER TERPENOID-QUINONE SYNTHESIS: 19, 7
- PYRUVATE METABOLISM: 19, 32
- COA METABOLISM: 18, 13
- FRUCTOSE AND MANNOSE METABOLISM: 17, 26
- TRANSPORT, NUCLEAR: 16, 0
- AMINOSUGAR METABOLISM: 16, 16
- GLYCINE, SERINE, ALANINE AND THREONINE METABOLISM: 14, 17
- GLUTATHIONE METABOLISM: 14, 18
- PORPHYRIN METABOLISM: 14, 14
- GLYCOSPHINGOLIPID METABOLISM: 14, 25
- SPHINGOLIPID METABOLISM: 13, 77
- UREA CYCLE: 11, 20
- ARACHIDONIC ACID METABOLISM: 10, 15
- TYROSINE METABOLISM: 9, 11
- TETRAHYDROBIOPTERIN METABOLISM: 9, 6
- PROTEIN ASSEMBLY: 8, 18
- VITAMIN B6 METABOLISM: 8, 5
- STEROID METABOLISM: 7, 14
- GLYCEROLIPID METABOLISM: 7, 19
- GALACTOSE METABOLISM: 7, 14
- BIOMASS: 6, 60
- SQUALENE AND CHOLESTEROL SYNTHESIS: 6, 7
- PHENYLALANINE METABOLISM: 6, 20
- PROPANOATE METABOLISM: 6, 15
- C5-BRANCHED DIBASIC ACID METABOLISM: 6, 4
- ALANINE AND ASPARTATE METABOLISM: 5, 6
- BETA-ALANINE METABOLISM: 5, 14
- GLUTAMATE METABOLISM: 5, 9
- O-GLYCAN SYNTHESIS: 5, 24
- VITAMIN B2 METABOLISM: 5, 5
- TAURINE AND HYPOTAURINE METABOLISM: 5, 6
- LYSINE METABOLISM: 5, 8
- ROS DETOXIFICATION: 5, 3
- GLYOXYLATE AND DICARBOXYLATE METABOLISM: 4, 7
- OXIDATIVE PHOSPHORYLATION: 4, 43
- STARCH AND SUCROSE METABOLISM: 4, 5
- R GROUP SYNTHESIS: 4, 0
- PHOSPHATIDYLINOSITOL PHOSPHATE METABOLISM: 4, 9
- INTRACELLULAR SOURCE/SINK: 4, 0
- HISTIDINE METABOLISM: 3, 2
- PROTEIN MODIFICATION: 3, 199
- NUCLEOTIDE SALVAGE PATHWAY: 3, 2
- PENTOSE AND GLUCURONATE INTERCONVERSIONS: 2, 2
- ASCORBATE AND ALDARATE METABOLISM: 2, 3
- ANDROGEN AND ESTROGEN SYNTHESIS AND METABOLISM: 2, 7
- CARNITINE SHUTTLE: 2, 1
- METHIONINE METABOLISM: 1, 3
- AMINO ACID DERIVATIVE: 1, 3
- CYSTEINE METABOLISM: 1, 1
- D-ALANINE METABOLISM: 1, 2
- BUTANOATE METABOLISM: 1, 1
- PROTEIN DEGRADATION: 1, 0
- FATTY ACID OXIDATION: 1, 3
- INTRACELLULAR DEMAND: 1, 0